Pathway: Arginine and proline metabolism - Mycobacterium tuberculosis H37Ra
KEGG pathway mra00330
Organism: Mycobacterium tuberculosis H37Ra (Prokaryotes > Bacteria > Actinomycetota > Mycobacterium)
The steps and any description are KEGG's general ones. This genome's genes are matched to them by orthology.
Class: Metabolism > Amino acid metabolism

## Proline metabolism (module M00972, complete in this genome)
Step 1: L-Ornithine <=> L-Glutamate 5-semialdehyde. L-Ornithine + 2-Oxoglutarate <=> L-Glutamate 5-semialdehyde + L-Glutamate (R00667, EC 2.6.1.13). Catalysed by ornithine--oxo-acid transaminase: rocD1 (MRA_2342).
Step 2: L-Glutamate 5-semialdehyde <=> (S)-1-Pyrroline-5-carboxylate. L-Glutamate 5-semialdehyde <=> (S)-1-Pyrroline-5-carboxylate + H2O (R03314). Non-enzymatic.
Step 3: (S)-1-Pyrroline-5-carboxylate <=> L-Proline. L-Proline + NAD+ <=> (S)-1-Pyrroline-5-carboxylate + NADH + H+ (R01248, EC 1.5.1.2). Catalysed by pyrroline-5-carboxylate reductase: proC (MRA_0507). Alternatively: L-Proline + NADP+ <=> (S)-1-Pyrroline-5-carboxylate + NADPH + H+ (R01251, EC 1.5.1.2). Catalysed by pyrroline-5-carboxylate reductase: proC.
Step 4: L-Proline => (S)-1-Pyrroline-5-carboxylate. L-Proline + Quinone <=> (S)-1-Pyrroline-5-carboxylate + Hydroquinone (R01253, EC 1.5.5.2). Catalysed by proline dehydrogenase: MRA_1198.

## Proline biosynthesis, glutamate => proline (module M00015, complete in this genome)
Step 1: L-Glutamate => L-Glutamyl 5-phosphate. ATP + L-Glutamate <=> ADP + L-Glutamyl 5-phosphate (R00239, EC 2.7.2.11). Catalysed by glutamate 5-kinase: proB (MRA_2465).
Step 2: L-Glutamyl 5-phosphate => L-Glutamate 5-semialdehyde. L-Glutamate 5-semialdehyde + Orthophosphate + NADP+ <=> L-Glutamyl 5-phosphate + NADPH + H+ (R03313, EC 1.2.1.41). Catalysed by glutamate-5-semialdehyde dehydrogenase: proA (MRA_2453).
Step 3: L-Glutamate 5-semialdehyde <=> (S)-1-Pyrroline-5-carboxylate. L-Glutamate 5-semialdehyde <=> (S)-1-Pyrroline-5-carboxylate + H2O (R03314). Non-enzymatic.
Step 4: (S)-1-Pyrroline-5-carboxylate <=> L-Proline. Reaction R01251 (proC), as in step 3 of module M00972.

## GABA biosynthesis, eukaryotes, putrescine => GABA (module M00135, partly present)
Step 1: Putrescine => N-Acetylputrescine. Reaction R01156. No gene is listed for this step.
Step 2: N-Acetylputrescine => N4-Acetylaminobutanal. N-Acetylputrescine + H2O + Oxygen <=> N4-Acetylaminobutanal + Ammonia + Hydrogen peroxide (R04025, EC 1.4.3.4). Catalysed by monoamine oxidase: aofH (MRA_3203).
Step 3: N4-Acetylaminobutanal => 4-Acetamidobutanoate. N4-Acetylaminobutanal + NAD+ + H2O <=> 4-Acetamidobutanoate + NADH + H+ (R05050, EC 1.2.1.3). Catalysed by aldehyde dehydrogenase (NAD+): MRA_0154, MRA_0231, aldA (MRA_0777).
Step 4: 4-Acetamidobutanoate => 4-Aminobutanoate. Reaction R01987. No gene is listed for this step.

## Further reactions
* S-Adenosylmethioninamine + Putrescine => Spermidine. S-Adenosylmethioninamine + Putrescine <=> 5'-Methylthioadenosine + Spermidine (R01920, EC 2.5.1.16). Catalysed by spermidine synthase: speE (MRA_2629).
* L-Glutamate 5-semialdehyde => L-Glutamate. L-Glutamate 5-semialdehyde + NADP+ + H2O <=> L-Glutamate + NADPH + H+ (R13148, EC 1.2.1.88). Catalysed by 1-pyrroline-5-carboxylate dehydrogenase: rocA (MRA_1197).
* L-Arginine => L-Ornithine. L-Arginine + 2 H2O <=> L-Ornithine + CO2 + 2 Ammonia (R13308, EC 3.5.3.27). Catalysed by arginine dihydrolase: MRA_2343.
* 4-Guanidinobutanamide => 4-Guanidinobutanoate. 4-Guanidinobutanamide + H2O <=> 4-Guanidinobutanoate + Ammonia (R03180, EC 3.5.1.4). Catalysed by amidase: amiB2 (MRA_1271), amiA2 (MRA_2387), amiC (MRA_2913), MRA_3208, amiD (MRA_3415).
* 4-Aminobutyraldehyde => 4-Aminobutanoate. 4-Aminobutyraldehyde + NADP+ + H2O <=> 4-Aminobutanoate + NADPH + H+ (R01986, EC 1.2.1.3). Catalysed by aldehyde dehydrogenase (NAD+): MRA_0154, MRA_0231, aldA.
* 4-Aminobutyraldehyde => 4-Aminobutanoate. 4-Aminobutyraldehyde + NAD+ + H2O <=> 4-Aminobutanoate + NADH + H+ (R02549, EC 1.2.1.3). Catalysed by aldehyde dehydrogenase (NAD+): MRA_0154, MRA_0231, aldA.
* L-Glutamate 5-semialdehyde => L-Glutamate. L-Glutamate 5-semialdehyde + NAD+ + H2O <=> L-Glutamate + NADH + H+ (R00245, EC 1.2.1.88). Catalysed by 1-pyrroline-5-carboxylate dehydrogenase: rocA.
* (S)-1-Pyrroline-5-carboxylate => L-Glutamate. (S)-1-Pyrroline-5-carboxylate + NAD+ + 2 H2O <=> L-Glutamate + NADH + H+ (R00707, EC 1.2.1.88). Catalysed by 1-pyrroline-5-carboxylate dehydrogenase: rocA.
* L-1-Pyrroline-3-hydroxy-5-carboxylate => Hydroxyproline. Hydroxyproline + NAD+ <=> L-1-Pyrroline-3-hydroxy-5-carboxylate + NADH + H+ (R03291, EC 1.5.1.2). Catalysed by pyrroline-5-carboxylate reductase: proC.
* L-1-Pyrroline-3-hydroxy-5-carboxylate => Hydroxyproline. Hydroxyproline + NADP+ <=> L-1-Pyrroline-3-hydroxy-5-carboxylate + NADPH + H+ (R03293, EC 1.5.1.2). Catalysed by pyrroline-5-carboxylate reductase: proC.
* L-4-Hydroxyglutamate semialdehyde => L-erythro-4-Hydroxyglutamate. L-erythro-4-Hydroxyglutamate + NADH + H+ <=> L-4-Hydroxyglutamate semialdehyde + NAD+ + H2O (R05051, EC 1.2.1.88). Catalysed by 1-pyrroline-5-carboxylate dehydrogenase: rocA.
* L-1-Pyrroline-3-hydroxy-5-carboxylate => L-erythro-4-Hydroxyglutamate. L-1-Pyrroline-3-hydroxy-5-carboxylate + NAD+ + 2 H2O <=> L-erythro-4-Hydroxyglutamate + NADH + H+ (R04444, EC 1.2.1.88). Catalysed by 1-pyrroline-5-carboxylate dehydrogenase: rocA.
* L-1-Pyrroline-3-hydroxy-5-carboxylate => L-erythro-4-Hydroxyglutamate. L-1-Pyrroline-3-hydroxy-5-carboxylate + NADP+ + 2 H2O <=> L-erythro-4-Hydroxyglutamate + NADPH + H+ (R04445, EC 1.2.1.88). Catalysed by 1-pyrroline-5-carboxylate dehydrogenase: rocA.
* D-Proline => 1-Pyrroline-2-carboxylate. D-Proline + Oxygen <=> 1-Pyrroline-2-carboxylate + Hydrogen peroxide (R02894, EC 1.4.3.3). Catalysed by D-amino-acid oxidase: aao (MRA_1916).
* Peptide => L-Proline. Peptide + H2O <=> L-Proline + Peptide (R00135, EC 3.4.11.5). Catalysed by proline iminopeptidase: pip (MRA_0848).

## Modules complete in this genome
* Proline biosynthesis, glutamate => proline (M00015)
* Proline degradation, proline => glutamate (M00970)
* Proline metabolism (M00972)
